SRR9220006.asm1 (Gibbons-Lab/2021_microbiome_course_data): Purine metabolism (De novo)
Organism: an organism or community that the file does not name
3 reactions and 4 genes.
The model file names no subsystems; reactions are grouped by the subsystem or pathway that their identifiers have in BiGG, VMH, KEGG or MetaCyc, so a group may be only a fragment of its pathway.

reaction | equation | compartment | EC | gene rule | PMID
Phosphoribosylamine---glycine ligase | ATP + Glycine + 5-Phospho-beta-D-ribosylamine <=> ADP + N1-(5-Phospho-D-ribosyl)glycinamide + H+ + Phosphate | cytosol | 6.3.4.13 | k141_27_61 | -
Phosphoribosylformylglycinamidine cyclo-ligase | ATP + 2-(Formamido)-N1-(5-phospho-D-ribosyl)acetamidine => ADP + 5-amino-1-(5-phospho-D-ribosyl)imidazole + Phosphate + H+ | cytosol | 6.3.3.1 | k141_27_62 | -
Phosphoribosylaminoimidazole carboxylase  ATP dependent | 5-amino-1-(5-phospho-D-ribosyl)imidazole + ATP + CO2 + H2O => 5-amino-1-(5-phospho-D-ribosyl)imidazole-4-carboxylate + ADP + 2 H+ + Phosphate | cytosol | - | k141_27_51 and k141_27_52 | -